A KEGG organism pathway
Organism: Calothrix sp. PCC 6303 (Prokaryotes > Bacteria > Cyanobacteriota > Calothrix)
Genes are placed on KEGG's reference pathway by orthology. The organism may not use every step.

## Genes
Cal6303_5105: ribonuclease, Rne/Rng family [K08300; EC 3.1.26.12]
Cal6303_0541: enolase [K01689; EC 4.2.1.11]
Cal6303_3263: Polyribonucleotide nucleotidyltransferase [K00962; EC 2.7.7.8]
Cal6303_0193: DEAD/DEAH box helicase domain protein [K11927; EC 5.6.2.7]
Cal6303_1087: RNAse R [K12573; EC 3.1.13.1]
Cal6303_4646: DEAD/DEAH box helicase domain protein [K05592; EC 5.6.2.7]
Cal6303_5472: ATP-dependent DNA helicase RecQ [K03654; EC 5.6.2.4]
Cal6303_4234: ATP-dependent DNA helicase RecQ [K03654; EC 5.6.2.4]
Cal6303_3449: Ribocuclease J [K12574; EC 3.1.-.-]
Cal6303_3073: Chaperone protein dnaK [K04043]
Cal6303_1793: Chaperone protein dnaK [K04043]
Cal6303_3830: Chaperone protein dnaK [K04043]
Cal6303_5701: molecular chaperone [K04043]
Cal6303_1676: 60 kDa chaperonin [K04077; EC 5.6.1.7]
Cal6303_5505: 60 kDa chaperonin [K04077; EC 5.6.1.7]
Cal6303_0438: hypothetical protein [K03666]
Cal6303_5091: Polyphosphate kinase [K00937; EC 2.7.4.1]

Name of this pathway: RNA degradation - Calothrix sp. PCC 6303
KEGG pathway calt03018
Class: Genetic Information Processing > Folding, sorting and degradation
